Organism: Bos taurus
Category: Metabolite Pathway / Metabolic
Propagated by homology from SMP0020827

Summary:
A triglyceride (TG, triacylglycerol, TAG, or triacylglyceride) is an ester derived from glycerol and three fatty acids. Triglycerides are the main constituents of body fat in humans and other animals, as well as vegetable fat. They are also present in the blood to enable the bidirectional transference of adipose fat and blood glucose from the liver, and are a major component of human skin oils (Wikipedia). De novo biosynthesis of triglycerides is also known as the phosphatidic acid pathway, and it is mainly associated with the liver and adipose tissue. All membrane-localized enzymes are coloured dark green in the image. First, dihydroxyacetone phosphate (or glycerone phosphate) from glycolysis is used by the cytosolic enzyme glycerol-3-phosphate dehydrogenase [NAD(+)] to synthesize sn-glycerol 3-phosphate. Second, the mitochondrial outer membrane enzyme glycerol-3-phosphate acyltransferase esterifies an acyl-group to the sn-1 position of sn-glycerol 3-phosphate to form 1-acyl-sn-glycerol 3-phosphate (lysophosphatidic acid or LPA). The next three steps are localized to the endoplasmic reticulum membrane. The enzyme 1-acyl-sn-glycerol-3-phosphate acyltransferase converts LPA into phosphatidic acid (1,2-diacyl-sn-glycerol 3-phosphate) by esterifying an acyl-group to the sn-2 position of the glycerol backbone. Next, magnesium-dependent phosphatidate phosphatase catalyzes the conversion of phosphatidic acid into diacylglycerol. Last, the enzyme diacylglycerol O-acyltransferase synthesizes triacylglycerol from diacylglycerol and a fatty acyl-CoA.

Reactions and transport:
1. NADH + Dihydroxyacetone phosphate + Hydrogen Ion => NAD + Glycerol 3-phosphate; catalysed by Glycerol-3-phosphate dehydrogenase [NAD(+)], cytoplasmic (GPD1)
2. Myristoleoyl-CoA + Glycerol 3-phosphate => Coenzyme A + LPA(14:1(9Z)/0:0); catalysed by Dihydroxyacetone phosphate acyltransferase (GNPAT)
3. Transport: LPA(14:1(9Z)/0:0) [Mitochondrial Outer Membrane] => LPA(14:1(9Z)/0:0) [Endoplasmic Reticulum Membrane]
4. LPA(14:1(9Z)/0:0) + cis-Vaccenoyl-CoA => Coenzyme A + PA(14:1(9Z)/18:1(11Z)); catalysed by 1-acyl-sn-glycerol-3-phosphate acyltransferase alpha (AGPAT1)
5. Water + PA(14:1(9Z)/18:1(11Z)) => DG(14:1(9Z)/18:1(11Z)/0:0) + Phosphate; catalysed by Lipin 1 (LPIN1)
6. Linoleoyl-CoA + DG(14:1(9Z)/18:1(11Z)/0:0) => Coenzyme A + TG(14:1(9Z)/18:1(11Z)/18:2(9Z,12Z)); catalysed by Diacylglycerol O-acyltransferase 1 (DGAT1)

Linked pathways:
Glycolysis via Dihydroxyacetone phosphate

Proteins:
Glycerol-3-phosphate dehydrogenase [NAD(+)], cytoplasmic (GPD1, Q5EA88); Dihydroxyacetone phosphate acyltransferase (GNPAT, A4IF87); Lipin 1 (LPIN1, E1BPE8); Diacylglycerol O-acyltransferase 1 (DGAT1, Q8MK44); 1-acyl-sn-glycerol-3-phosphate acyltransferase alpha (AGPAT1, Q95JH2)

Metabolites:
Coenzyme A; DG(14:1(9Z)/18:1(11Z)/0:0); Dihydroxyacetone phosphate; Glycerol 3-phosphate; Hydrogen Ion; LPA(14:1(9Z)/0:0); Linoleoyl-CoA; Myristoleoyl-CoA; NAD; NADH; PA(14:1(9Z)/18:1(11Z)); Phosphate; TG(14:1(9Z)/18:1(11Z)/18:2(9Z,12Z)); Water; cis-Vaccenoyl-CoA

References:
PMID 8944226, PMID 16305752, PMID 11860120, PMID 19393038, PMID 11827942, PMID 12077321

Pathway: De Novo Triacylglycerol Biosynthesis TG(14:1(9Z)/18:1(11Z)/18:2(9Z,12Z)) (SMP0073219, PW074235)